One subsystem of iEcun (maureencarey/paradigm), a genome-scale metabolic model of an organism or community that the file does not name: 3 reactions.
The model file names no subsystems; reactions are grouped by the subsystem or pathway that their identifiers have in BiGG, VMH, KEGG or MetaCyc, so a group may be only a fragment of its pathway.

reaction | equation | compartment | EC | gene rule | PMID
Palmitoyl-CoA:retinol O-acyltransferase (cis-retinol) | Palmitoyl-CoA (n-C16:0CoA) + 11-cis-Retinol => Coenzyme A + 11-cis-Retinyl palmitate | cytoplasm | 2.3.1.76 | - | -
Acetyl-CoA:retinol O-acyltransferase | Acetyl-CoA + All-trans-Retinol => Coenzyme A + All-trans-Retinyl acetate | cytoplasm | - | - | -
Palmitoyl-CoA:retinol O-acyltransferase (trans-retinol) | Palmitoyl-CoA (n-C16:0CoA) + All-trans-Retinol => Coenzyme A + All-trans-Retinyl palmitate | cytoplasm | 2.3.1.76 | - | -

Subsystem: Retinol metabolism